Glutathione metabolism in Bacillus cereus BGSC 6E1
Subsystem of AGORA2 Bacillus cereus BGSC 6E1, a genome-scale metabolic model of Bacillus cereus BGSC 6E1, version 2.01. It holds 8 reactions and 13 genes.

- L-cysteinylglycine + H2O → L-cysteine + Glycine in the cytosol. Alanyl Aminopeptidase (Cys-Gly) (EC 3.4.11.1, 3.4.11.2, 3.4.11.23, 3.4.13.-, 3.4.13.18), encoded by (WP_000628422.1 or BCERE0004_RS26190 or BCERE0004_RS07570 or BCERE0004_RS00630) or BCERE0004_RS24090 or (BCERE0004_RS20230 or BCERE0004_RS18755) or BCERE0004_RS11860.
- ATP + L-cysteine + L-glutamate → ADP + gamma-L-Glutamyl-L-cysteine + H+ + phosphate in the cytosol. Gamma-Glutamylcysteine Synthetase (EC 6.3.2.2), no gene assigned.
- ATP + gamma-L-Glutamyl-L-cysteine + Glycine → ADP + Reduced glutathione + H+ + phosphate in the cytosol. Glutathione Synthetase (EC 6.3.2.3), no gene assigned.
- 15(S)-HPETE(1-) + 2 Reduced glutathione ⇌ Oxidized glutathione + H2O + (15S)-15-Hydroxy-5,8,11-cis-13-trans-eicosatetraenoate in the cytosol. Glutathione: 15-HPETE oxidoreductase, encoded by WP_000219438.1.
- 2 Reduced glutathione + Hydrogen peroxide → Oxidized glutathione + 2 H2O in the cytosol. Glutathione Peroxidase (EC 1.11.1.9), encoded by WP_000219438.1 or WP_000219438.1.
- 5-oxoprolinate + ATP + 2 H2O → ADP + L-glutamate + H+ + phosphate in the cytosol. 5-Oxoproline Amidohydrolase (ATP-Hydrolysing) (Ir) (EC 3.5.2.9), encoded by BCERE0004_RS26260 or WP_001209826.1.
- L-cysteinylglycine + L-glutamate → Reduced glutathione + H2O in the cytosol. Gamma-glutamyltransferase (EC 2.3.2.2), no gene assigned.
- N1,N8-Bis(glutathionyl)spermidine + Hydroperoxide ⇌ H2O + ROH + Trypanothione disulfide in the cytosol. trypanothione:hydroperoxide oxidoreductase, encoded by WP_000924422.1 or WP_000259037.1.

Genes: WP_000628422.1, BCERE0004_RS26190, BCERE0004_RS07570, BCERE0004_RS00630, BCERE0004_RS24090, BCERE0004_RS20230, BCERE0004_RS18755, BCERE0004_RS11860, WP_000219438.1, BCERE0004_RS26260, WP_001209826.1, WP_000924422.1, WP_000259037.1